One subsystem of Gut microbiome atlas model msp_0042, a genome-scale metabolic model of Coprococcus eutactus 2 (metagenomic species pangenome msp_0042): 4 reactions.
The model file names no subsystems; reactions are grouped by the subsystem or pathway that their identifiers have in BiGG, VMH, KEGG or MetaCyc, so a group may be only a fragment of its pathway.

reaction | equation | compartment | EC | gene rule | PMID
2-Hydroxy-6-oxoocta-2,4,7-trienoate formylhydrolase | H2O + 2-Hydroxy-6-oxoocta-2,4,7-trienoate -> H+ + Acrylate + Oxopent-4-enoate | cytosol | 3.7.1.9 | - | -
rxn03798 | Acetate + Lactoyl-CoA <-> Acetyl-CoA + L-Lactate | cytosol | 2.8.3.1 | - | -
AMID5 | H2O + Acrylamide -> NH3 + Acrylate | cytosol | 3.5.1.4 | - | -
phenylacetonitrile aminohydrolase | NH3 + PACT -> 2 H2O + H+ + Benzyl cyanide | cytosol | 3.5.5.1 | - | -

Subsystem: Styrene degradation